One subsystem of gapfilled_cpd00264_c0 (C-CoMP-STC/GEM-mit1002), a genome-scale metabolic model of an organism or community that the file does not name: 3 reactions.
The model file names no subsystems; reactions are grouped by the subsystem or pathway that their identifiers have in BiGG, VMH, KEGG or MetaCyc, so a group may be only a fragment of its pathway.

- H2O + NAD + Salicylaldehyde ⇌ NADH + 2 H+ + SALC in the cytosol. salicylaldehyde:NAD+ oxidoreductase (EC 1.2.1.-, 1.2.1.65), no gene assigned.
- NADH + O2 + H+ + Naphthalene → NAD + cis-1,2-Dihydronaphthalene-1,2-diol in the cytosol. naphthalene,NADH:oxygen oxidoreductase (1,2-hydroxylating) (EC 1.14.12.12), no gene assigned.
- NAD + cis-1,2-Dihydronaphthalene-1,2-diol → NADH + H+ + 1,2-Naphthalenediol in the cytosol. cis-1,2-dihydronaphthalene-1,2-diol:NAD+ 1,2-oxidoreductase (EC 1.3.1.29), no gene assigned.

Subsystem: Naphthalene degradation